Vitamin B6 metabolism in an organism or community that the file does not name
Subsystem of bin1.mdl (vicru93/Community-scale-metabolic-modelling-in-AD), a genome-scale metabolic model of an organism or community that the file does not name. It holds 4 reactions and 2 genes.
The model file names no subsystems; reactions are grouped by the subsystem or pathway that their identifiers have in BiGG, VMH, KEGG or MetaCyc, so a group may be only a fragment of its pathway.

1. ATP:pyridoxal 5'-phosphotransferase, EC 2.7.1.35
   ATP + Pyridoxal => ADP + Pyridoxal phosphate + H+  (cytosol)
   Genes: Desemzia_incerta.CDS.2054 and Desemzia_incerta.CDS.2054_mRNA

2. ATP:pyridoxine 5'-phosphotransferase, EC 2.7.1.-, 2.7.1.35
   ATP + Pyridoxol => ADP + H+ + Pyridoxine phosphate  (cytosol)
   Genes: Desemzia_incerta.CDS.2054 and Desemzia_incerta.CDS.2054_mRNA

3. ATP:pyridoxal 5'-phosphotransferase, EC 2.7.1.35
   ATP + PM => ADP + H+ + Pyridoxamine phosphate  (cytosol)
   Genes: Desemzia_incerta.CDS.2054 and Desemzia_incerta.CDS.2054_mRNA

4. Pyridoxal 5-phosphate synthase
   L-Glutamine + Glyceraldehyde3-phosphate + D-Ribulose5-phosphate => 3 H2O + Phosphate + Pyridoxal phosphate + L-Glutamate + H+  (cytosol)

Genes: Desemzia_incerta.CDS.2054, Desemzia_incerta.CDS.2054_mRNA